One subsystem of model_rhoda_gf2 (baliga-lab/3H11_R12_SynCom), a genome-scale metabolic model of an organism or community that the file does not name: 16 reactions and 25 genes.
The model file names no subsystems; reactions are grouped by the subsystem or pathway that their identifiers have in BiGG, VMH, KEGG or MetaCyc, so a group may be only a fragment of its pathway.

reaction | equation | compartment | EC | gene rule | PMID
L-Aspartic acid:oxygen oxidoreductase (deaminating) | H2O + O2 + L-Aspartate -> NH3 + H2O2 + Oxaloacetate | cytosol | 1.4.3.16, 1.4.3.2 | FW510-R12_contig_1_2889 | -
L-Aspartate:2-oxoglutarate aminotransferase | 2-Oxoglutarate + L-Aspartate <-> L-Glutamate + Oxaloacetate | cytosol | 2.6.1.1 | FW510-R12_contig_1_1832 or FW510-R12_contig_1_1859 or FW510-R12_contig_1_2448 | -
L-Alanine:2-oxoglutarate aminotransferase | 2-Oxoglutarate + L-Alanine <-> Pyruvate + L-Glutamate | cytosol | 2.6.1.2 | FW510-R12_contig_1_812 | -
L-Alanine:NAD+ oxidoreductase (deaminating) | H2O + NAD + L-Alanine <-> NADH + NH3 + Pyruvate + H+ | cytosol | 1.4.1.1 | FW510-R12_contig_1_2312 | -
L-glutamine:D-fructose-6-phosphate isomerase (deaminating) | L-Glutamine + D-fructose-6-phosphate <-> L-Glutamate + D-Glucosamine phosphate | cytosol | 2.6.1.16 | FW510-R12_contig_1_2284 or FW510-R12_contig_1_865 | -
L-Glutamate:NAD+ oxidoreductase (deaminating) | H2O + NAD + L-Glutamate <-> NADH + NH3 + 2-Oxoglutarate + H+ | cytosol | 1.4.1.2, 1.4.1.3, 1.4.1.4 | FW510-R12_contig_1_1569 | -
L-Glutamate:NADP+ oxidoreductase (deaminating) | H2O + NADP + L-Glutamate <-> NADPH + NH3 + 2-Oxoglutarate + H+ | cytosol | 1.4.1.3, 1.4.1.4 | FW510-R12_contig_1_3004 or FW510-R12_contig_1_753 or FW510-R12_contig_1_14 or FW510-R12_contig_1_13 | -
L-Glutamate:NADP+ oxidoreductase (transaminating) | NADP + 2 L-Glutamate <-> NADPH + 2-Oxoglutarate + L-Glutamine + H+ | cytosol | 1.4.1.13 | FW510-R12_contig_1_13 and (FW510-R12_contig_1_3004 or FW510-R12_contig_1_753 or FW510-R12_contig_1_14) | -
L-aspartate:L-glutamine amido-ligase (AMP-forming) | H2O + ATP + L-Aspartate + L-Glutamine -> PPi + AMP + L-Glutamate + 2 H+ + L-Asparagine | cytosol | 6.3.5.4 | FW510-R12_contig_1_1937 or FW510-R12_contig_1_3023 | -
L-Glutamate:ammonia ligase (ADP-forming) | ATP + NH3 + L-Glutamate -> ADP + Phosphate + L-Glutamine + H+ | cytosol | 6.3.1.2 | FW510-R12_contig_1_64 | -
L-Glutamine amidohydrolase | H2O + L-Glutamine -> NH3 + L-Glutamate | cytosol | 3.5.1.2, 3.5.1.38, 6.3.5.4 | FW510-R12_contig_1_1009 and FW510-R12_contig_1_2239 and FW510-R12_contig_1_2238 | -
(S)-1-pyrroline-5-carboxylate:NADP+ oxidoreductase | 2 H2O + NADP + 1-Pyrroline-5-carboxylate <-> NADPH + L-Glutamate + H+ | cytosol | 1.5.1.12 | FW510-R12_contig_1_2329 or FW510-R12_contig_1_255 | -
aspartate racemase | L-Aspartate <-> D-Aspartate | cytosol | 5.1.1.13 | FW510-R12_contig_1_2292 | -
Carbon-dioxide:ammonia ligase (ADP-forming,carbamate-phosphorylating) | H2O + 2 ATP + CO2 + NH3 -> 2 ADP + Phosphate + 3 H+ + Carbamoylphosphate | cytosol | 6.3.4.16, 6.3.4.16- | FW510-R12_contig_1_2413 | -
L-Citrulline:L-aspartate ligase (AMP-forming) | ATP + L-Aspartate + Citrulline -> PPi + AMP + 2 H+ + L-Argininosuccinate | cytosol | 6.3.4.5 | FW510-R12_contig_1_1494 | -
2-(Nomega-L-arginino)succinate arginine-lyase (fumarate-forming) | L-Argininosuccinate <-> L-Arginine + Fumarate | cytosol | 4.3.2.1 | FW510-R12_contig_1_1498 | -

Subsystem: Alanine, aspartate and glutamate metabolism